molybdenum cofactor biosynthesis in Selenomonas sp. oral taxon 137
Subsystem of 712531.0 (lanl/friendlyNets), a genome-scale metabolic model of Selenomonas sp. oral taxon 137. It holds 4 reactions and 5 genes.
The model file names no subsystems; reactions are grouped by the subsystem or pathway that their identifiers have in BiGG, VMH, KEGG or MetaCyc, so a group may be only a fragment of its pathway.

reaction | equation | compartment | EC | gene rule | PMID
rxn45425_c0 | A(H2) + S-Adenosyl-L-methionine + GTP ⇌ 5'-Deoxyadenosine + an oxidized electron carrier + (8S)-3',8-cyclo-7,8-dihydroguanosine 5'-triphosphate + L-Methionine + H+ | cytosol | 4.1.99.22 | EFR40169.1 | -
rxn45996_c0 | H2O + (8S)-3',8-cyclo-7,8-dihydroguanosine 5'-triphosphate ⇌ 8-amino-2,12,12-trihydroxy-4,4a,5a,6,9,10,11,11a,12,12a-decahydro-[1,3,2]dioxaphosphinino[4',5':5,6]pyrano[3,2-g]pteridine 2-oxide + PPi | cytosol | 4.6.1.17 | EFR40024.1 | -
rxn16574_c0: ATP:molybdopterin adenylyltransferase | Molybdopterin + ATP ⇌ PPi + 5'-O-{[({[(5aR,8R,9aR)-2-amino-4-oxo-6-sulfanyl-7-sulfido-3,5,5a,8,9a,10-hexahydro-4H-pyrano[3,2-g]pteridin-8-yl]methoxy}phosphinato)oxy]phosphinato}adenosine | cytosol | 2.7.7.75 | EFR40067.1 | -
rxn16583_c0: adenylyl-molybdopterin:molybdate molybdate transferase (AMP-forming) | Molybdate + 5'-O-{[({[(5aR,8R,9aR)-2-amino-4-oxo-6-sulfanyl-7-sulfido-3,5,5a,8,9a,10-hexahydro-4H-pyrano[3,2-g]pteridin-8-yl]methoxy}phosphinato)oxy]phosphinato}adenosine + H+ → Mo-molybdopterin + H2O + AMP | cytosol | 2.10.1.1 | EFR40163.1 or EFR40122.1 | -

Genes: EFR40169.1, EFR40024.1, EFR40163.1, EFR40122.1, EFR40067.1